Path2Models BMID000000140512: Pyrimidine metabolism
Organism: Natrialba magadii (strain ATCC 43099 / DSM 3394 / NCIMB 2190 / MS3)
66 reactions and 88 genes.
The model assigns no subsystems; reactions are grouped by the KEGG pathway of their KEGG reaction, so a group may be only a fragment of its pathway. Arrows are two-way because the pipeline did not curate directions.

1. ATP:UMP phosphotransferase, EC 2.7.4.14, 2.7.4.22, 2.7.4.25, 2.7.4.4
   UDP + ADP ⇌ ATP + UMP(2-)  (intracellular)
   Genes: pyrH or cmk or MetaCyc_GJAP_450_MONOMER or MetaCyc_GJAP_1530_MONOMER or MetaCyc_GJAP_276_MONOMER

2. UMP:diphosphate phospho-alpha-D-ribosyltransferase, EC 2.4.2.9
   uracil + 5-phosphoribosyl diphosphate ⇌ diphosphate(3-) + UMP(2-)  (intracellular)
   Genes: upp or MetaCyc_GJAP_1746_MONOMER

3. Orotidine-5'-phosphate:diphosphate phospho-alpha-D-ribosyl-transferase, EC 2.4.2.10
   orotate + 5-phosphoribosyl diphosphate ⇌ diphosphate(3-) + orotidine 5'-phosphate(3-)  (intracellular)
   Genes: gfcR or pyrE or pyrE or MetaCyc_GJAP_4063_MONOMER or MetaCyc_GJAP_969_MONOMER

4. orotidine-5'-phosphate carboxy-lyase (UMP-forming), EC 4.1.1.23
   H(+) + orotidine 5'-phosphate(3-) ⇌ CO(2) + UMP(2-)  (intracellular)
   Genes: pyrF or MetaCyc_GJAP_202_MONOMER

5. ATP:uridine 5'-phosphotransferase, EC 2.7.1.48
   H(+) + ADP + UMP(2-) ⇌ uridine + ATP  (intracellular)
   Genes: udk or MetaCyc_GJAP_1441_MONOMER

6. UTP:uridine 5'-phosphotransferase, EC 2.7.1.48
   2 H(+) + UDP + UMP(2-) ⇌ UTP (3-) + uridine  (intracellular)
   Genes: udk

7. GTP:uridine 5'-phosphotransferase, EC 2.7.1.48
   H(+) + uridine + GTP ⇌ H(+) + GDP(2-) + UMP(2-)  (intracellular)
   Genes: udk or MetaCyc_GJAP_1441_MONOMER

8. GTP:cytidine 5'-phosphotransferase, EC 2.7.1.-, 2.7.1.48
   H(+) + cytidine + GTP ⇌ H(+) + GDP(2-) + CMP  (intracellular)
   Genes: udk

9. ITP:uridine 5'-phosphotransferase, EC 2.7.1.48
   2 H(+) + UMP(2-) + IDP ⇌ uridine + ITP(3-)  (intracellular)
   Genes: udk

10. ITP:cytidine 5'-phosphotransferase, EC 2.7.1.48
   2 H(+) + CMP + IDP ⇌ cytidine + ITP(3-)  (intracellular)
   Genes: udk

11. ATP:cytidine 5'-phosphotransferase, EC 2.7.1.-, 2.7.1.48, 2.7.1.76
   H(+) + CMP + ADP ⇌ ATP + cytidine  (intracellular)
   Genes: udk

12. UTP:cytidine 5'-phosphotransferase, EC 2.7.1.48
   2 H(+) + UDP + CMP ⇌ UTP (3-) + cytidine  (intracellular)
   Genes: udk

13. dATP:cytidine 5'-phosphotransferase, EC 2.7.1.48
   H(+) + CMP + dADP ⇌ dATP + cytidine  (intracellular)
   Genes: udk

14. dGTP:cytidine 5'-phosphotransferase, EC 2.7.1.48
   2 H(+) + CMP + dGDP ⇌ cytidine + dGTP(3-)  (intracellular)
   Genes: udk

15. dTTP:cytidine 5'-phosphotransferase, EC 2.7.1.48
   2 H(+) + dTDP + CMP ⇌ cytidine + dTTP(3-)  (intracellular)
   Genes: udk

16. dCTP:cytidine 5'-phosphotransferase, EC 2.7.1.48
   2 H(+) + CMP + dCDP ⇌ cytidine + dCTP(3-)  (intracellular)
   Genes: udk

17. dUTP:cytidine 5'-phosphotransferase, EC 2.7.1.48
   2 H(+) + CMP + dUDP ⇌ cytidine + dUTP(3-)  (intracellular)
   Genes: udk

18. Cytidine-5'-monophosphate phosphohydrolase, EC 3.1.3.1, 3.1.3.2, 3.1.3.5
   H2O + CMP ⇌ cytidine + phosphate  (intracellular)
   Genes: surE

19. Cytidine aminohydrolase, EC 3.5.4.5
   H(+) + H2O + cytidine ⇌ NH4(+) + uridine  (intracellular)
   Genes: cdd or MetaCyc_GJAP_524_MONOMER

20. CTP aminohydrolase, EC 3.5.4.13
   H(+) + H2O + CTP(3-) ⇌ UTP (3-) + NH4(+)  (intracellular)
   Genes: dcd

21. UTP:ammonia ligase (ADP-forming), EC 6.3.4.2
   2 H(+) + CTP(3-) + ADP + phosphate ⇌ UTP (3-) + NH4(+) + ATP  (intracellular)
   Genes: pyrG

22. dCTP aminohydrolase, EC 3.5.4.13, 3.5.4.14
   H(+) + H2O + dCTP(3-) ⇌ NH4(+) + dUTP(3-)  (intracellular)
   Genes: dcd or MetaCyc_GJAP_2451_MONOMER or MetaCyc_GJAP_3146_MONOMER

23. dUTP:uridine 5'-phosphotransferase, EC 2.7.1.48
   2 H(+) + dUDP + UMP(2-) ⇌ uridine + dUTP(3-)  (intracellular)
   Genes: udk

24. dUTP nucleotidohydrolase, EC 3.6.1.19, 3.6.1.23
   H2O + dUTP(3-) ⇌ H(+) + diphosphate(3-) + dUMP  (intracellular)
   Genes: NMAG_RS06415 or rdgB or MetaCyc_GJAP_1355_MONOMER

25. ATP:dUMP phosphotransferase, EC 2.7.4.14, 2.7.4.22, 2.7.4.25, 2.7.4.4, 2.7.4.9, 2.7.4.-
   dUDP + ADP ⇌ dUMP + ATP  (intracellular)
   Genes: tmk

26. 5,10-Methylenetetrahydrofolate:dUMP C-methyltransferase, EC 2.1.1.45
   (6R)-5,10-methylenetetrahydrofolate + dUMP ⇌ dTMP + dihydrofolate(2-)  (intracellular)
   Genes: thyA or MetaCyc_GJAP_3034_MONOMER

27. ATP:dTMP phosphotransferase, EC 2.7.4.12, 2.7.4.9
   dTDP + ADP ⇌ dTMP + ATP  (intracellular)
   Genes: tmk or MetaCyc_GJAP_2669_MONOMER

28. Thymidylate 5'-phosphohydrolase, EC 3.1.3.35, 3.1.3.5
   H2O + dTMP ⇌ thymidine + phosphate  (intracellular)
   Genes: surE

29. thymidine:phosphate deoxy-alpha-D-ribosyltransferase, EC 2.4.2.2, 2.4.2.4
   thymidine + phosphate ⇌ thymine + 2-deoxy-alpha-D-ribose 1-phosphate(2-)  (intracellular)
   Genes: NMAG_RS19330 or MetaCyc_GJAP_4076_MONOMER

30. deoxyuridine:orthophosphate 2-deoxy-D-ribosyltransferase, EC 2.4.2.1, 2.4.2.2, 2.4.2.23, 2.4.2.4
   2'-deoxyuridine + phosphate ⇌ uracil + 2-deoxy-alpha-D-ribose 1-phosphate(2-)  (intracellular)
   Genes: NMAG_RS19330

31. Uridine:phosphate alpha-D-ribosyltransferase, EC 2.4.2.2, 2.4.2.3
   uridine + phosphate ⇌ uracil + alpha-D-ribose 1-phosphate(2-)  (intracellular)
   Genes: NMAG_RS02370 or NMAG_RS14300 or MetaCyc_GJAP_3009_MONOMER

32. Cytosine aminohydrolase, EC 3.5.4.1
   H(+) + H2O + cytosine ⇌ NH4(+) + uracil  (intracellular)

33. Deoxycytidine aminohydrolase, EC 3.5.4.14, 3.5.4.5
   H(+) + H2O + 2'-deoxycytidine ⇌ NH4(+) + 2'-deoxyuridine  (intracellular)
   Genes: cdd

34. 5,6-Dihydrouracil:NAD+ oxidoreductase, EC 1.3.1.1
   H(+) + NADH(2-) + uracil ⇌ 5,6-dihydrouracil + NAD(+)  (intracellular)
   Genes: MetaCyc_GJAP_627_MONOMER

35. 5,6-Dihydrouracil amidohydrolase, EC 3.5.2.2
   H2O + 5,6-dihydrouracil ⇌ H(+) + N-carbamoyl-beta-alaninate  (intracellular)
   Genes: NMAG_RS19215

36. (S)-dihydroorotate:NAD+ oxidoreductase, EC 1.3.1.14, 1.3.3.2, 1.3.99.11
   H(+) + NADH(2-) + orotate ⇌ (S)-dihydroorotate + NAD(+)  (intracellular)
   Genes: NMAG_RS16735 or MetaCyc_GJAP_3511_MONOMER

37. (S)-dihydroorotate amidohydrolase, EC 3.5.2.3
   H2O + (S)-dihydroorotate ⇌ H(+) + N-carbamoyl-L-aspartate(2-)  (intracellular)
   Genes: allB or MetaCyc_GJAP_3046_MONOMER

38. carbamoyl-phosphate:L-aspartate carbamoyltransferase, EC 2.1.3.2
   H(+) + N-carbamoyl-L-aspartate(2-) + phosphate ⇌ carbamoyl phosphate(2-) + L-aspartate(1-)  (intracellular)
   Genes: pyrB or pyrI or MetaCyc_GJAP_3519_MONOMER or MetaCyc_GJAP_3518_MONOMER

39. hydrogen-carbonate:L-glutamine amido-ligase (ADP-forming, carbamate-phosphorylating), EC 6.3.5.5
   H2O + 2 ATP + L-glutamine zwitterion + bicarbonate ⇌ 2 H(+) + carbamoyl phosphate(2-) + 2 ADP + L-glutamate + phosphate  (intracellular)
   Genes: carB or carA or MetaCyc_GJAP_4094_MONOMER or MetaCyc_GJAP_2152_MONOMER or MetaCyc_GJAP_2604_MONOMER or MetaCyc_GJAP_2773_MONOMER or MetaCyc_GJAP_3141_MONOMER

40. UTP:L-glutamine amido-ligase (ADP-forming), EC 6.3.4.2
   2 H(+) + CTP(3-) + ADP + L-glutamate + phosphate ⇌ UTP (3-) + H2O + ATP + L-glutamine zwitterion  (intracellular)
   Genes: pyrG or MetaCyc_GJAP_2760_MONOMER

41. UTP:RNA uridylyltransferase, EC 2.7.7.48, 2.7.7.52, 2.7.7.6
   diphosphate(3-) + A 3'-phosphopolynucleotide ⇌ UTP (3-) + A 3'-phosphopolynucleotide  (intracellular)
   Genes: NMAG_RS01960 or NMAG_RS01985 or NMAG_RS01990 or NMAG_RS05250 or NMAG_RS07130 or spt4 or NMAG_RS10285 or NMAG_RS10290 or rpoB or NMAG_RS10300 or rpoA2 or NMAG_RS11760 or NMAG_RS17295 or NMAG_RS02945 or NMAG_RS13250

42. CTP:RNA cytidylyltransferase (DNA-directed), EC 2.7.7.48, 2.7.7.6
   A 3'-phosphopolynucleotide + CTP(3-) ⇌ diphosphate(3-) + A 3'-phosphopolynucleotide  (intracellular)
   Genes: NMAG_RS01960 or NMAG_RS01985 or NMAG_RS01990 or NMAG_RS05250 or NMAG_RS07130 or spt4 or NMAG_RS10285 or NMAG_RS10290 or rpoB or NMAG_RS10300 or rpoA2 or NMAG_RS11760 or NMAG_RS17295 or NMAG_RS02945 or NMAG_RS13250

43. Deoxycytidine triphosphate:DNA deoxynucleotidyltransferase (DNA-directed), EC 2.7.7.7
   diphosphate(3-) + DNA ⇌ dCTP(3-) + DNA  (intracellular)
   Genes: NMAG_RS09245 or NMAG_RS09535 or priL or NMAG_RS11680

44. dCTP:uridine 5'-phosphotransferase, EC 2.7.1.48
   2 H(+) + dCDP + UMP(2-) ⇌ uridine + dCTP(3-)  (intracellular)
   Genes: udk

45. ATP:dCDP phosphotransferase, EC 2.7.4.6
   H(+) + ATP + dCDP ⇌ dCTP(3-) + ADP  (intracellular)
   Genes: ndk or MetaCyc_GJAP_464_MONOMER

46. dATP:uridine 5'-phosphotransferase, EC 2.7.1.48
   H(+) + dADP + UMP(2-) ⇌ dATP + uridine  (intracellular)
   Genes: udk

47. dGTP:uridine 5'-phosphotransferase, EC 2.7.1.48
   2 H(+) + dGDP + UMP(2-) ⇌ uridine + dGTP(3-)  (intracellular)
   Genes: udk

48. dTTP:uridine 5'-phosphotransferase, EC 2.7.1.48
   2 H(+) + dTDP + UMP(2-) ⇌ uridine + dTTP(3-)  (intracellular)
   Genes: udk

49. deoxythymidine triphosphate:DNA deoxynucleotidyltransferase (DNA-directed), EC 2.7.7.7
   diphosphate(3-) + DNA ⇌ dTTP(3-) + DNA  (intracellular)
   Genes: NMAG_RS09245 or NMAG_RS09535 or priL or NMAG_RS11680

50. ATP:dTDP phosphotransferase, EC 2.7.4.6
   H(+) + dTDP + ATP ⇌ dTTP(3-) + ADP  (intracellular)
   Genes: ndk or MetaCyc_GJAP_464_MONOMER

51. Uridine 5'-monophosphate phosphohydrolase, EC 3.1.3.1, 3.1.3.2, 3.1.3.25, 3.1.3.31, 3.1.3.5, 3.1.4.16
   H2O + UMP(2-) ⇌ uridine + phosphate  (intracellular)
   Genes: surE

52. Uridine triphosphate pyrophosphohydrolase, EC 3.1.3.31, 3.1.4.1, 3.6.1.19, 3.6.1.23, 3.6.1.8, 3.6.1.9
   H(+) + diphosphate(3-) + UMP(2-) ⇌ UTP (3-) + H2O  (intracellular)
   Genes: rdgB

53. ATP:UDP phosphotransferase, EC 2.7.4.6
   H(+) + UDP + ATP ⇌ UTP (3-) + ADP  (intracellular)
   Genes: ndk or MetaCyc_GJAP_464_MONOMER

54. (S)-dihydroorotate:fumarate oxidoreductase, EC 1.3.98.1
   orotate + succinate(2-) ⇌ (S)-dihydroorotate + fumarate(2-)  (intracellular)
   Genes: NMAG_RS16735 or MetaCyc_GJAP_3511_MONOMER

55. (S)-dihydroorotate:quinone oxidoreductase, EC 1.3.5.2
   orotate + a quinol ⇌ a quinone + (S)-dihydroorotate  (intracellular)
   Genes: NMAG_RS16735

56. 5,6-Dihydrothymine:NAD+ oxidoreductase, EC 1.3.1.1
   H(+) + NADH(2-) + thymine ⇌ 5,6-dihydrothymine + NAD(+)  (intracellular)
   Genes: MetaCyc_GJAP_627_MONOMER

57. 5,6-Dihydrothymine amidohydrolase, EC 3.5.2.2
   H2O + 5,6-dihydrothymine ⇌ H(+) + 3-ureido-isobutyrate  (intracellular)
   Genes: NMAG_RS19215

58. ATP:dUDP phosphotransferase, EC 2.7.4.6
   H(+) + ATP + dUDP ⇌ dUTP(3-) + ADP  (intracellular)
   Genes: ndk

59. ATP:CDP phosphotransferase, EC 2.7.4.3, 2.7.4.6
   H(+) + CDP + ATP ⇌ CTP(3-) + ADP  (intracellular)
   Genes: ndk or MetaCyc_GJAP_464_MONOMER

60. ATP:CMP phosphotransferase, EC 2.7.4.14, 2.7.4.25, 2.7.4.3
   CDP + ADP ⇌ ATP + CMP  (intracellular)
   Genes: cmk or MetaCyc_GJAP_276_MONOMER

61. 2'-Deoxyuridine 5'-diphosphate:oxidized-thioredoxin 2'-oxidoreductase, EC 1.17.4.1
   thioredoxin + UDP ⇌ thioredoxin disulfide + H2O + dUDP  (intracellular)
   Genes: NMAG_RS00320 or NMAG_RS03970 or NMAG_RS12780 or NMAG_RS12785 or NMAG_RS16505 or MetaCyc_GJAP_3465_MONOMER or MetaCyc_GJAP_63_MONOMER or MetaCyc_GJAP_2698_MONOMER or MetaCyc_GJAP_2699_MONOMER

62. NADPH:oxidized-thioredoxin oxidoreductase, EC 1.6.4.5, 1.8.1.9
   H(+) + thioredoxin disulfide + NADPH ⇌ thioredoxin + NADP(+)  (intracellular)
   Genes: NMAG_RS00160 or NMAG_RS03710 or NMAG_RS04995 or NMAG_RS17600 or MetaCyc_GJAP_3695_MONOMER

63. 2'-Deoxycytidine diphosphate:oxidized-thioredoxin 2'-oxidoreductase, EC 1.17.4.1
   thioredoxin + CDP ⇌ thioredoxin disulfide + H2O + dCDP  (intracellular)
   Genes: NMAG_RS00320 or NMAG_RS03970 or NMAG_RS12780 or NMAG_RS12785 or NMAG_RS16505 or MetaCyc_GJAP_850_MONOMER or MetaCyc_GJAP_3465_MONOMER

64. ATP:dCMP phosphotransferase, EC 2.7.4.14, 2.7.4.25, 2.7.4.-
   dCDP + ADP ⇌ dCMP(2-) + ATP  (intracellular)
   Genes: cmk or MetaCyc_GJAP_276_MONOMER

65. 2'-Deoxycytidine 5'-monophosphate phosphohydrolase, EC 3.1.3.-, 3.1.3.5
   H2O + dCMP(2-) ⇌ 2'-deoxycytidine + phosphate  (intracellular)
   Genes: surE

66. dCDP nucleotidohydrolase, EC 3.6.1.12, 3.6.1.15, 3.6.1.19, 3.6.1.6, 3.6.1.9
   H2O + dCDP ⇌ H(+) + dCMP(2-) + phosphate  (intracellular)
   Genes: cmk

Genes: NMAG_RS00320, NMAG_RS03970, NMAG_RS12780, NMAG_RS12785, NMAG_RS16505, MetaCyc_GJAP_3465_MONOMER, MetaCyc_GJAP_63_MONOMER, MetaCyc_GJAP_2698_MONOMER, MetaCyc_GJAP_2699_MONOMER, pyrH, cmk, MetaCyc_GJAP_450_MONOMER, MetaCyc_GJAP_1530_MONOMER, MetaCyc_GJAP_276_MONOMER, carB, carA, MetaCyc_GJAP_4094_MONOMER, MetaCyc_GJAP_2152_MONOMER, MetaCyc_GJAP_2604_MONOMER, MetaCyc_GJAP_2773_MONOMER, MetaCyc_GJAP_3141_MONOMER, pyrB, pyrI, MetaCyc_GJAP_3519_MONOMER, MetaCyc_GJAP_3518_MONOMER, allB, MetaCyc_GJAP_3046_MONOMER, NMAG_RS16735, MetaCyc_GJAP_3511_MONOMER, gfcR, pyrE, MetaCyc_GJAP_4063_MONOMER, MetaCyc_GJAP_969_MONOMER, NMAG_RS01960, NMAG_RS01985, NMAG_RS01990, NMAG_RS05250, NMAG_RS07130, spt4, NMAG_RS10285, NMAG_RS10290, rpoB, NMAG_RS10300, rpoA2, NMAG_RS11760, NMAG_RS17295, NMAG_RS02945, NMAG_RS13250, ndk, MetaCyc_GJAP_464_MONOMER, dcd, pyrG, MetaCyc_GJAP_2760_MONOMER, upp, MetaCyc_GJAP_1746_MONOMER, udk, MetaCyc_GJAP_1441_MONOMER, surE, NMAG_RS02370, NMAG_RS14300, MetaCyc_GJAP_3009_MONOMER, NMAG_RS19215, cdd, MetaCyc_GJAP_524_MONOMER, NMAG_RS00160, NMAG_RS03710, NMAG_RS04995, NMAG_RS17600, MetaCyc_GJAP_3695_MONOMER, MetaCyc_GJAP_850_MONOMER, MetaCyc_GJAP_2451_MONOMER, MetaCyc_GJAP_3146_MONOMER, NMAG_RS09245, NMAG_RS09535, priL, NMAG_RS11680, NMAG_RS06415, rdgB, MetaCyc_GJAP_1355_MONOMER, tmk, NMAG_RS19330, thyA, MetaCyc_GJAP_3034_MONOMER, MetaCyc_GJAP_2669_MONOMER, MetaCyc_GJAP_4076_MONOMER, pyrF, MetaCyc_GJAP_202_MONOMER, MetaCyc_GJAP_627_MONOMER